W294_S159.asm1 (Gibbons-Lab/2023_cdiff_venturelli): D-Arginine and D-ornithine metabolism
Organism: an organism or community that the file does not name
5 reactions and 8 genes.
The model file names no subsystems; reactions are grouped by the subsystem or pathway that their identifiers have in BiGG, VMH, KEGG or MetaCyc, so a group may be only a fragment of its pathway.

reaction | equation | compartment | EC | gene rule | PMID
ORNR | Ornithine => D-Ornithine | cytosol | - | W294_S159_k141_58_138 or W294_S159_k141_85_52 or W294_S159_k141_90_321 | -
O45AM | D-Ornithine => (2R,4S)-2,4-diaminopentanoate + H+ | cytosol | - | W294_S159_k141_58_140 and W294_S159_k141_58_141 | -
DOP1 | (2R,4S)-2,4-diaminopentanoate + H2O + NADP+ => 2-amino-4-oxopentanoate + NADPH + Ammonium | cytosol | - | W294_S159_k141_58_144 | -
A24T | 2-amino-4-oxopentanoate + CoA => Acetyl-CoA + D-Alanine | cytosol | - | W294_S159_k141_58_142 and W294_S159_k141_58_143 | -
DOP2 | (2R,4S)-2,4-diaminopentanoate + H2O + NAD+ => 2-amino-4-oxopentanoate + NADH + Ammonium | cytosol | - | W294_S159_k141_58_144 | -